One subsystem of 225992.5 (emmamglass/ProbioticsAndWomensHealth), a genome-scale metabolic model of Comamonas kerstersii: 17 reactions and 13 genes.
The model file names no subsystems; reactions are grouped by the subsystem or pathway that their identifiers have in BiGG, VMH, KEGG or MetaCyc, so a group may be only a fragment of its pathway.
The model names genes by KEGG entries, such as cke:B5M06_13675. These are probably homologs, not this organism's own genes.

reaction | equation | compartment | EC | gene rule | PMID
4-Fumarylacetoacetate fumarylhydrola | Fumarylacetoacetate + H2O → Fumarate + Acetoacetate + H+ | cytosol | 3.7.1.2 | cke:B5M06_13675 or cke:B5M06_07060 | -
3-Maleylpyruvate cis-trans-isomerase | Maleylpyruvate ⇌ 3-Fumarylpyruvate | cytosol | 5.2.1.2, 5.2.1.4 | ctt:CtCNB1_2780 | -
3-Fumarylpyruvate Fumarylhydrolase | 3-Fumarylpyruvate + H2O → Pyruvate + H+ + Fumarate | cytosol | 3.7.1.-, 3.7.1.20, 3.7.1.5 | cke:B5M06_14395 | -
3,4-Dihydroxy-L-Phenylalanine:Oxygen 4,5-Oxidoreductase (Recyclizing) | L-Dopa + O2 → 4-(L-Alanin-3-yl)-2-hydroxy-cis,cis-muconate 6-semialdehyde + H+ | cytosol | 1.13.11.-, 1.13.11.29 | cke:B5M06_01060 | -
5-carboxymethyl-2-hydroxymuconic-semialdehyde:NAD+ oxidoreductase | 5-Carboxymethyl-2-hydroxymuconic semialdehyde + H2O + NAD ⇌ 5-Carboxymethyl-2-hydroxymuconate + NADH + 2 H+ | cytosol | 1.1.1.312, 1.2.1.45, 1.2.1.60 | cke:B5M06_09350 | -
5-Carboxymethyl-2-hydroxymuconic-semialdehyde:NADP+ oxidoreductase | H2O + NADP + 5-Carboxymethyl-2-hydroxymuconic semialdehyde ⇌ NADPH + 2 H+ + 5-Carboxymethyl-2-hydroxymuconate | cytosol | 1.1.1.312, 1.2.1.45 | cke:B5M06_09350 | -
5-Carboxymethyl-2-Hydroxymuconate Delta2,Delta4-2-Oxo,Delta3-Isomerase | 5-Carboxymethyl-2-hydroxymuconate ⇌ 5-Carboxy-2-oxohept-3-enedioate | cytosol | 5.3.3.10 | cke:B5M06_09195 | -
Adrenaline Oxidase | L-Adrenaline + H2O + O2 → H2O2 + Methanamine + 3,4-Dihydroxymandelaldehyde | cytosol | 1.4.3.4 | cke:B5M06_03855 | -
3,4-Dihydroxyphenylglycolaldehyde Reductase | 3,4-Dihydroxymandelaldehyde + NADH + H+ ⇌ 3,4-Dihydroxyphenylethyleneglycol + NAD | cytosol | 1.1.1.1 | cke:B5M06_01225 or xom:XOO1325 or pact:CA264_20025 or rpe:RPE_2019 | -
Normetanephrine Oxidase | L-Normetanephrine + H2O + O2 → 3-Methoxy-4-hydroxyphenylglycolaldehyde + NH3 + H2O2 | cytosol | 1.4.3.4 | cke:B5M06_03855 | -
Metanephrine Oxidase | L-Metanephrine + H2O + O2 → H2O2 + Methanamine + 3-Methoxy-4-hydroxyphenylglycolaldehyde | cytosol | 1.4.3.4 | cke:B5M06_03855 | -
3-Methoxytyramine:Oxygen Oxidoreductase (Deaminating) (Copper-Containing) | 3-Methoxytyramine + H2O + O2 → 3-Methoxy-4-hydroxyphenylacetaldehyde + NH3 + H2O2 | cytosol | 1.4.3.4 | cke:B5M06_03855 | -
Noradrenaline Oxidase | Arterenol + H2O + O2 → NH3 + H2O2 + 3,4-Dihydroxymandelaldehyde | cytosol | 1.4.3.4 | cke:B5M06_03855 | -
L Tyrosine Carboxy Lyase Tyramine Forming | H+ + L-Tyrosine → CO2 + Tyramine | cytosol | 4.1.1.25, 4.1.1.28 | magx:XM1_3709 | -
Tyramine:oxygen oxidoreductase(deaminating)(flavin-containing) | Tyramine + H2O + O2 → 4-Hydroxyphenylacetaldehyde + NH3 + H2O2 | cytosol | 1.4.3.21, 1.4.3.4, 1.4.3.6 | cke:B5M06_03855 | -
3,4-Dihydroxy-L-Phenylalanine Carboxy-Lyase | H+ + L-Dopa → Dopamine + CO2 | cytosol | 4.1.1.25, 4.1.1.28 | magx:XM1_3709 | -
4-(2-Aminoethyl)-1,2-benzenediol:oxygen | Dopamine + H2O + O2 → Protocatechuatealdehyde + NH3 + H2O2 | cytosol | 1.4.3.21, 1.4.3.4, 1.4.3.6 | cke:B5M06_03855 | -

Subsystem: Tyrosine metabolism